Path2Models BMID000000140909: Phenylalanine metabolism
Organism: Pseudomonas aeruginosa (strain ATCC 15692 / PAO1 / 1C / PRS 101 / LMG 12228)
19 reactions and 33 genes.
The model assigns no subsystems; reactions are grouped by the KEGG pathway of their KEGG reaction, so a group may be only a fragment of its pathway. Arrows are two-way because the pipeline did not curate directions.

1. Phenylpyruvate:oxygen oxidoreductase (hydroxylating,decarboxylating), EC 1.13.11.27
   CO(2) + (2-hydroxyphenyl)acetate ⇌ keto-phenylpyruvate + dioxygen  (intracellular)
   Genes: PA0242 or hpd [PA0865]

2. Phenethylamine:oxygen oxidoreductase (deaminating), EC 1.4.3.21, 1.4.3.22, 1.4.3.4, 1.4.3.6
   H2O + dioxygen + phenylethylamine ⇌ NH4(+) + hydrogen peroxide + phenylacetaldehyde  (intracellular)
   Genes: PA0421

3. D-phenylalanine:acceptor oxidoreductase (deaminating), EC 1.4.99.1
   H2O + D-phenylalanine zwitterion + an oxidized electron acceptor ⇌ NH4(+) + keto-phenylpyruvate + AH2  (intracellular)
   Genes: PA5084 or dadA [PA5304]

4. 2-phenylacetamide amidohydrolase, EC 3.5.1.4
   H(+) + H2O + 2-phenylacetamide ⇌ H(+) + NH4(+) + phenylacetate  (intracellular)
   Genes: PA0202 or PA0704 or amiE [PA3366] or PA4163 or PA4342

5. L-phenylalanine:NAD+ oxidoreductase (deaminating), EC 1.4.1.20, 1.4.1.9
   H2O + NAD(+) + L-phenylalanine ⇌ H(+) + NADH(2-) + NH4(+) + keto-phenylpyruvate  (intracellular)
   Genes: phhC [PA0870] or PA2531 or PA3139 or hisC2 [PA3165] or hisC1 [PA4447]

6. Phenylacetaldehyde:NAD+ oxidoreductase, EC 1.2.1.39, 1.2.1.5
   H2O + phenylacetaldehyde + NAD(+) ⇌ 2 H(+) + NADH(2-) + phenylacetate  (intracellular)
   Genes: PA4073

7. (S)-3-hydroxyacyl-CoA:NAD+ oxidoreductase, EC 1.1.1.157, 1.1.1.35
   H(+) + NADH(2-) + 3-oxoadipyl-CoA(5-) ⇌ 3-hydroxyadipyl-CoA + NAD(+)  (intracellular)
   Genes: PA1628 or PA3590 or cdhA [PA5386] or PA1737 or faoA [PA3014]

8. (3S)-3-hydroxyacyl-CoA hydro-lyase, EC 4.2.1.17
   H2O + 2,3-didehydroadipoyl-CoA ⇌ 3-hydroxyadipyl-CoA  (intracellular)
   Genes: PA1748 or PA1821 or PA3426 or PA1737 or faoA [PA3014]

9. acetaldehyde:NAD+ oxidoreductase (CoA-acetylating), EC 1.2.1.10
   H(+) + NADH(2-) + acetyl-CoA(4-) ⇌ CoA + acetaldehyde + NAD(+)  (intracellular)

10. R09840, EC 3.1.2.-
   H2O + phenylacetyl-CoA(4-) ⇌ H(+) + CoA + phenylacetate  (intracellular)
   Genes: PA5202

11. Aldehyde:NADP+ oxidoreductase, EC 1.2.1.39, 1.2.1.5
   H2O + phenylacetaldehyde + NADP(+) ⇌ H(+) + H(+) + phenylacetate + NADPH  (intracellular)
   Genes: PA4073

12. L-Phenylalanine:oxygen oxidoreductase (deaminating), EC 1.4.3.2
   H2O + dioxygen + L-phenylalanine ⇌ NH4(+) + keto-phenylpyruvate + hydrogen peroxide  (intracellular)
   Genes: phhC [PA0870] or PA2531 or PA3139 or hisC2 [PA3165] or hisC1 [PA4447]

13. L-Phenylalanine:2-oxoglutarate aminotransferase, EC 2.6.1.1, 2.6.1.24, 2.6.1.42, 2.6.1.5, 2.6.1.57, 2.6.1.58, 2.6.1.60, 2.6.1.7, 2.6.1.9
   2-oxoglutarate + L-phenylalanine ⇌ keto-phenylpyruvate + L-glutamate  (intracellular)
   Genes: phhC [PA0870] or PA3139 or PA2531 or hisC2 [PA3165] or hisC1 [PA4447]

14. L-phenylalanine:pyruvate aminotransferase, EC 2.6.1.58
   pyruvate + L-phenylalanine ⇌ keto-phenylpyruvate + L-alanine zwitterion  (intracellular)
   Genes: phhC [PA0870] or PA2531 or PA3139 or hisC2 [PA3165] or hisC1 [PA4447]

15. L-Phenylalanine,tetrahydrobiopterin:oxygen oxidoreductase (4-hydroxylating), EC 1.14.16.1
   5,6,7,8-tetrahydrobiopterin + dioxygen + L-phenylalanine ⇌ H2O + D-erythro-7,8-dihydrobiopterin + L-tyrosine zwitterion  (intracellular)
   Genes: phhA [PA0872]

16. N-Benzoylglycine amidohydrolase, EC 3.5.1.32
   benzoate + glycine ⇌ N-benzoylglycine + H2O  (intracellular)
   Genes: PA2922 or PA4344

17. 2-(1,2-epoxy-1,2-dihydrophenyl)acetyl-CoA isomerase, EC 5.3.3.18
   oxepin-CoA ⇌ 2-(1,2-epoxy-1,2-dihydrophenyl)acetyl-CoA  (intracellular)
   Genes: PA4980

18. R09839
   CoA + 3-oxo-5,6-dehydrosuberyl-CoA ⇌ acetyl-CoA(4-) + 2,3-didehydroadipoyl-CoA  (intracellular)
   Genes: PA4980

19. Succinyl-CoA:acetyl-CoA C-acyltransferase, EC 2.3.1.-, 2.3.1.16, 2.3.1.174
   CoA + 3-oxoadipyl-CoA(5-) ⇌ acetyl-CoA(4-) + succinyl-CoA(5-)  (intracellular)
   Genes: pcaF [PA0228] or PA2940 or foaB [PA3013] or PA3454